One subsystem of MAG4 (Sahak212/metabolic_models), a genome-scale metabolic model of an organism or community that the file does not name: 39 reactions and 11 genes.

reaction | equation | compartment | EC | gene rule | PMID
2-phospho-D-glycerate hydro-lyase (phosphoenolpyruvate-forming) | 2-Phospho-D-glycerate <=> H2O + Phosphoenolpyruvate | cytosol | 4.2.1.11 | contig_4_1348375_1347137 | -
ATP:pyruvate 2-O-phosphotransferase | H+ + ADP + Phosphoenolpyruvate => Pyruvate + ATP | cytosol | 2.7.1.40 | contig_4_1035242_1033833 | -
ATP:pyruvate,water phosphotransferase | H2O + Pyruvate + ATP => Phosphate + 3 H+ + AMP + Phosphoenolpyruvate | cytosol | 2.7.9.2 | - | -
GTP:pyruvate 2-O-phosphotransferase | H+ + Phosphoenolpyruvate + GDP => Pyruvate + GTP | cytosol | 2.7.1.40 | contig_4_1035242_1033833 | -
CTP:pyruvate 2-O-phosphotransferase | H+ + Phosphoenolpyruvate + CDP => Pyruvate + CTP | cytosol | 2.7.1.40 | contig_4_1035242_1033833 | -
CTP:D-fructose-6-phosphate 1-phosphotransferase | CTP + D-fructose-6-phosphate => H+ + CDP + D-fructose-1,6-bisphosphate | cytosol | 2.7.1.11 | contig_2_719232_718141 or contig_4_1036219_1035263 | -
D-Fructose-1,6-bisphosphate 1-phosphohydrolase | H2O + D-fructose-1,6-bisphosphate => Phosphate + D-fructose-6-phosphate | cytosol | 3.1.3.11 | contig_2_703821_702883 | -
ATP:D-fructose-6-phosphate 1-phosphotransferase | ATP + D-fructose-6-phosphate => H+ + ADP + D-fructose-1,6-bisphosphate | cytosol | 2.7.1.11 | contig_2_719232_718141 or contig_4_1036219_1035263 | -
D-fructose-1,6-bisphosphate D-glyceraldehyde-3-phosphate-lyase (glycerone-phosphate-forming) | D-fructose-1,6-bisphosphate <=> Glycerone-phosphate + Glyceraldehyde3-phosphate | cytosol | 4.1.2.13, 4.1.2.7 | contig_4_1482971_1482120 | -
D-glyceraldehyde-3-phosphate aldose-ketose-isomerase | Glyceraldehyde3-phosphate <=> Glycerone-phosphate | cytosol | 5.3.1.1 | contig_4_1350905_1350165 | -
Sedoheptulose 1,7-bisphosphate D-glyceraldehyde-3-phosphate-lyase | Sedoheptulose 1,7-bisphosphate <=> Glycerone-phosphate + D-Erythrose4-phosphate | cytosol | 4.1.2.13, 4.1.2.7 | contig_4_1482971_1482120 | -
D-Fructose 1-phosphate D-glyceraldehyde-3-phosphate-lyase | D-fructose-1-phosphate <=> Glycerone-phosphate + D-Glyceraldehyde | cytosol | 4.1.2.13, 4.1.2.7 | contig_4_1482971_1482120 | -
beta-D-fructose-1,6-bisphosphate D-glyceraldehyde-3-phosphate-lyase (glycerone-phosphate-forming) | 1,6-di-O-phosphonato-beta-D-fructofuranose <=> Glycerone-phosphate + Glyceraldehyde3-phosphate | cytosol | 4.1.2.13, 4.1.2.7 | contig_4_1482971_1482120 | -
D-Glyceraldehyde-3-phosphate:NAD+ oxidoreductase(phosphorylating) | Phosphate + NAD + Glyceraldehyde3-phosphate <=> H+ + NADH + 1,3-Bisphospho-D-glycerate | cytosol | 1.2.1.12 | contig_3_16786_17793 or contig_4_1353583_1352564 | -
ATP:3-phospho-D-glycerate 1-phosphotransferase | ATP + 3-Phosphoglycerate <=> ADP + 1,3-Bisphospho-D-glycerate | cytosol | 2.7.2.3 | contig_4_1352415_1351231 | -
UTP:D-fructose-6-phosphate 1-phosphotransferase | UTP + D-fructose-6-phosphate => H+ + UDP + D-fructose-1,6-bisphosphate | cytosol | 2.7.1.11 | contig_2_719232_718141 or contig_4_1036219_1035263 | -
ITP:D-fructose-6-phosphate 1-phosphotransferase | ITP + D-fructose-6-phosphate => H+ + IDP + D-fructose-1,6-bisphosphate | cytosol | 2.7.1.11 | contig_2_719232_718141 or contig_4_1036219_1035263 | -
ITP:pyruvate 2-O-phosphotransferase | H+ + Phosphoenolpyruvate + IDP => Pyruvate + ITP | cytosol | 2.7.1.40 | contig_4_1035242_1033833 | -
ITP:Sedoheptulose 7-phosphate 1-phosphotransferase | ITP + Sedoheptulose7-phosphate => H+ + IDP + Sedoheptulose 1,7-bisphosphate | cytosol | 2.7.1.11 | contig_2_719232_718141 or contig_4_1036219_1035263 | -
ITP:D-Tagatose 6-phosphate 1-phosphotransferase | ITP + D-Tagatose 6-phosphate => H+ + IDP + D-Tagatose 1,6-biphosphate | cytosol | 2.7.1.11 | contig_2_719232_718141 or contig_4_1036219_1035263 | -
ITP:D-fructose-6-phosphate 1-phosphotransferase | ITP + 6-O-phosphonato-beta-D-fructofuranose => H+ + IDP + 1,6-di-O-phosphonato-beta-D-fructofuranose | cytosol | 2.7.1.11 | contig_2_719232_718141 or contig_4_1036219_1035263 | -
beta-D-Fructose 1,6-bisphosphate 1-phosphohydrolase | H2O + 1,6-di-O-phosphonato-beta-D-fructofuranose => Phosphate + 6-O-phosphonato-beta-D-fructofuranose | cytosol | 3.1.3.11 | contig_2_703821_702883 | -
CTP:D-fructose-6-phosphate 1-phosphotransferase | CTP + 6-O-phosphonato-beta-D-fructofuranose => H+ + CDP + 1,6-di-O-phosphonato-beta-D-fructofuranose | cytosol | 2.7.1.11 | contig_2_719232_718141 or contig_4_1036219_1035263 | -
Fructose-bisphosphatase | H2O + 1,6-di-O-phosphonato-beta-D-fructofuranose => Phosphate + D-fructose-6-phosphate | cytosol | 3.1.3.11 | contig_2_703821_702883 | -
UTP:D-fructose-6-phosphate 1-phosphotransferase | UTP + 6-O-phosphonato-beta-D-fructofuranose => H+ + UDP + 1,6-di-O-phosphonato-beta-D-fructofuranose | cytosol | 2.7.1.11 | contig_2_719232_718141 or contig_4_1036219_1035263 | -
ATP:D-fructose-6-phosphate 1-phosphotransferase | ATP + 6-O-phosphonato-beta-D-fructofuranose => H+ + ADP + 1,6-di-O-phosphonato-beta-D-fructofuranose | cytosol | 2.7.1.11 | contig_2_719232_718141 or contig_4_1036219_1035263 | -
CTP:Sedoheptulose 7-phosphate 1-phosphotransferase | CTP + Sedoheptulose7-phosphate => H+ + CDP + Sedoheptulose 1,7-bisphosphate | cytosol | 2.7.1.11 | contig_2_719232_718141 or contig_4_1036219_1035263 | -
CTP:D-Tagatose 6-phosphate 1-phosphotransferase | CTP + D-Tagatose 6-phosphate => H+ + CDP + D-Tagatose 1,6-biphosphate | cytosol | 2.7.1.11 | contig_2_719232_718141 or contig_4_1036219_1035263 | -
UTP:pyruvate 2-O-phosphotransferase | H+ + UDP + Phosphoenolpyruvate => Pyruvate + UTP | cytosol | 2.7.1.40 | contig_4_1035242_1033833 | -
UTP:Sedoheptulose 7-phosphate 1-phosphotransferase | UTP + Sedoheptulose7-phosphate => H+ + UDP + Sedoheptulose 1,7-bisphosphate | cytosol | 2.7.1.11 | contig_2_719232_718141 or contig_4_1036219_1035263 | -
UTP:D-Tagatose 6-phosphate 1-phosphotransferase | UTP + D-Tagatose 6-phosphate => H+ + UDP + D-Tagatose 1,6-biphosphate | cytosol | 2.7.1.11 | contig_2_719232_718141 or contig_4_1036219_1035263 | -
dATP:pyruvate 2-O-phosphotransferase | H+ + Phosphoenolpyruvate + dADP => Pyruvate + dATP | cytosol | 2.7.1.40 | contig_4_1035242_1033833 | -
dGTP:pyruvate 2-O-phosphotransferase | H+ + Phosphoenolpyruvate + dGDP => Pyruvate + dGTP | cytosol | 2.7.1.40 | contig_4_1035242_1033833 | -
NTP:pyruvate O2-phosphotransferase | H+ + Phosphoenolpyruvate + NDP => Pyruvate + NTP | cytosol | 2.7.1.40 | contig_4_1035242_1033833 | -
2,3-bisphospho-D-glycerate 2-phosphohydrolase | H2O + DPG => Phosphate + 2 H+ + 3-Phosphoglycerate | cytosol | 5.4.2.11, 3.1.3.13 | - | -
2-Phospho-D-glycerate 2,3-phosphomutase | 2-Phospho-D-glycerate <=> 3-Phosphoglycerate | cytosol | 5.4.2.12 | contig_4_1350013_1348496 | -
ATP:Sedoheptulose 7-phosphate 1-phosphotransferase | ATP + Sedoheptulose7-phosphate => H+ + ADP + Sedoheptulose 1,7-bisphosphate | cytosol | 2.7.1.11 | contig_2_719232_718141 or contig_4_1036219_1035263 | -
ATP:D-tagatose-6-phosphate 1-phosphotransferase | ATP + D-Tagatose 6-phosphate => H+ + ADP + D-Tagatose 1,6-biphosphate | cytosol | 2.7.1.11 | contig_2_719232_718141 or contig_4_1036219_1035263 | -
3-Phospho-D-erythronate hydro-lyase | 3-Phospho-D-erythronate <=> H2O + Phosphoenol-4-deoxy-3-tetrulosonate | cytosol | 4.2.1.11 | contig_4_1348375_1347137 | -

Subsystem: glycolysis II (from fructose 6-phosphate)